Porphyrin and chlorophyll metabolism in Candida albicans
Subsystem of candida_albicans (mohammadmirhakkak/Candida-albicans-microbiome-interaction), a genome-scale metabolic model of Candida albicans. It holds 11 reactions and 1 gene.
The model file names no subsystems; reactions are grouped by the subsystem or pathway that their identifiers have in BiGG, VMH, KEGG or MetaCyc, so a group may be only a fragment of its pathway.

1. D-urobilinogen:oxygen oxidoreductase
   2 H2O + 2 D-Urobilin => oxygen + 2 D-Urobilinogen  (cytosol)

2. alpha-ribazole 5-phosphate phosphatase
   H2O + alpha-ribazole-5'-phosphate <=> phosphate + alpha-ribazole  (cytosol)

3. Adenosylcobalamin 5'-phosphate synthase
   GMP + coenzyme B12 <=> alpha-ribazole + Adenosine-GDP-cobinamide  (cytosol)

4. ATP:cob(I)alamin Co-beta-adenosyltransferase
   ATP + Cbl <=> coenzyme B12 + PPPi  (cytosol)

5. Protoporphyrinogen-IX:oxygen oxidoreductase
   3 oxygen + protoporphyrinogen <=> 3 H2O2 + protoporphyrin  (cytosol)
   Genes: HEM14

6. cob(II)alamin:NADP+ oxidoreductase;; NADPH:aquacob(III)alamin oxidoreductase
   NADPH + 2 aquacobalamin <=> 2 H2O + NADP(+) + 2 vitamin B12  (cytosol)

7. cob(I)alamin:NAD+ oxidoreductase;; NADH:cob(II)alamin oxidoreductase
   NAD(+) + 2 Cbl <=> NADH + 2 vitamin B12  (cytosol)

8. ATP:L-threonine O-phosphotransferase
   ATP + L-threonine <=> ADP + L-threonine O-3-phosphate  (cytosol)

9. L-threonine-O-3-phosphate carboxy-lyase
   L-threonine O-3-phosphate <=> CO2 + (R)-1-amino-2-propanol O-2-phosphate  (cytosol)

10. rxn02265
   hydroxymethylbilane <=> H2O + uroporphyrinogen-I  (cytosol)

11. UDPglucuronate beta-D-glucuronosyltransferase(acceptor-unspecific)
   2 UDP-alpha-D-glucuronate + bilirubin <=> 2 UDP + bilirubin-bisglucuronoside  (cytosol)